Path2Models BMID000000141558: Biosynthesis of type II polyketide products
Organism: Neisseria lactamica (strain 020-06)
1 reaction and 1 gene.
The model assigns no subsystems; reactions are grouped by the KEGG pathway of their KEGG reaction, so a group may be only a fragment of its pathway. Arrows are two-way because the pipeline did not curate directions.

reaction | equation | compartment | EC | gene rule | PMID
MNXR55427_i: FMNH2:NAD+ oxidoreductase | 2 H(+) + NADH(2-) + flavin mononucleotide <=> FMNH2 + NAD(+) | intracellular | 1.5.1.-, 1.5.1.29, 1.5.1.39, 1.5.1.41, 1.5.1.42 | MetaCyc_GJ91_1813_MONOMER | -